SRR9275479.asm1 (Gibbons-Lab/2021_microbiome_course_data): Transport, ABC system
Organism: an organism or community that the file does not name
6 reactions and 11 genes.
The model file names no subsystems; reactions are grouped by the subsystem or pathway that their identifiers have in BiGG, VMH, KEGG or MetaCyc, so a group may be only a fragment of its pathway.

1. GABA transport via ABC system  periplasm (4ABUTabcpp)
   4-Aminobutanoate [periplasm] + ATP [cytosol] + H2O [cytosol] -> 4-Aminobutanoate [cytosol] + ADP [cytosol] + H+ [cytosol] + Phosphate [cytosol]
   Genes: k141_35_108

2. L Alaninylglutamate  LalaLglu  transport via ABC system  periplasm (ALAGLUabcpp)
   L-alanine-L-glutamate [periplasm] + ATP [cytosol] + H2O [cytosol] -> L-alanine-L-glutamate [cytosol] + ADP [cytosol] + H+ [cytosol] + Phosphate [cytosol]
   Genes: (k141_28_142 and k141_28_143 and k141_31_130 and k141_31_96) or (k141_28_142 and k141_28_143 and k141_28_146 and k141_31_130 and k141_31_96)

3. Carnosine transport via ABC system  periplasm (CARNabcpp)
   ATP [cytosol] + L-Carnosine [periplasm] + H2O [cytosol] -> ADP [cytosol] + L-Carnosine [cytosol] + H+ [cytosol] + Phosphate [cytosol]
   Genes: (k141_28_142 and k141_28_143 and k141_31_130 and k141_31_96) or (k141_28_142 and k141_28_143 and k141_28_146 and k141_31_130 and k141_31_96)

4. Phenylacetaldehyde transport via ABC system  periplasm (PACALtabcpp)
   ATP [cytosol] + H2O [cytosol] + Phenylacetaldehyde [periplasm] -> ADP [cytosol] + H+ [cytosol] + Phenylacetaldehyde [cytosol] + Phosphate [cytosol]
   Genes: k141_30_14

5. Phenyl ethylamine transport via ABC system  periplasm (PEAtabcpp)
   ATP [cytosol] + H2O [cytosol] + Phenethylamine [periplasm] -> ADP [cytosol] + H+ [cytosol] + Phenethylamine [cytosol] + Phosphate [cytosol]
   Genes: k141_30_14

6. Urea transport via ABC system (periplasm) (UREAabcpp)
   ATP [cytosol] + H2O [cytosol] + Urea [periplasm] -> ADP [cytosol] + H+ [cytosol] + Phosphate [cytosol] + Urea [cytosol]
   Genes: (k141_28_181 and k141_28_182 and k141_28_184) or (k141_28_181 and k141_28_182 and k141_28_184 and k141_28_185)

Genes: k141_35_108, k141_28_142, k141_28_143, k141_31_130, k141_31_96, k141_28_146, k141_30_14, k141_28_181, k141_28_182, k141_28_184, k141_28_185